One subsystem of AGORA 1.03 Clostridium symbiosum WAL-14673, a genome-scale metabolic model of Clostridium symbiosum WAL-14673: 21 reactions and 31 genes.

- N(2)-acetyl-L-ornithine + Carbamoyl phosphate -> N-Acetyl-L-citrulline + phosphate in the cytosol. N-acetylornithine carbamoyltransferase, encoded by 742741.3.peg.4148.
- trans-Aconitate + S-Adenosyl-L-methionine -> E-3-carboxy-2-pentenedioate 6-methyl ester + S-Adenosyl-L-homocysteine in the cytosol. Trans-aconitate methyltransferase (EC 2.1.1.144), encoded by 742741.3.peg.2275.
- N(2)-acetyl-L-ornithine + 2-Oxoglutarate <-> 2-acetamido-5-oxopentanoate + L-glutamate(1-) in the cytosol. acetylornithine transaminase (EC 2.6.1.11), encoded by 742741.3.peg.4147.
- ATP + L-glutamate(1-) -> ADP + L-Glutamate 5-phosphate in the cytosol. glutamate 5-kinase (EC 2.7.2.11), encoded by 742741.3.peg.1055.
- L-Glutamate 5-phosphate + H+ + NADPH <-> L-Glutamate 5-semialdehyde + NADP+ + phosphate in the cytosol. Glutamate-5-semialdehyde dehydrogenase, reversible, encoded by 742741.3.peg.1052.
- N(2)-acetyl-L-ornithine + L-glutamate(1-) <-> N-acetyl-L-glutamate(2-) + Ornithine in the cytosol. ornithine transacetylase (EC 2.3.1.35), encoded by 742741.3.peg.2527 or 742741.3.peg.3796 or 742741.3.peg.4145.
- N-acetyl-L-glutamate(2-) + ATP -> N-acetyl-L-gamma-glutamyl phosphate(3-) + ADP in the cytosol. acetylglutamate kinase (EC 2.7.2.8), encoded by 742741.3.peg.4146.
- Ornithine -> Ammonium + L-proline in the cytosol. ornithine cyclodeaminase (EC 4.3.1.12), encoded by 742741.3.peg.3026 or 742741.3.peg.3415.
- NADP+ + L-proline <-> 1-Pyrroline-5-carboxylate + 2 H+ + NADPH in the cytosol. L-ProlineNADP+ 5-oxidoreductase, encoded by 742741.3.peg.1825 or 742741.3.peg.2520.
- NAD+ + L-proline -> 1-Pyrroline-5-carboxylate + 2 H+ + NADH in the cytosol. L-ProlineNAD+ 5-Oxidoreductase (EC 1.5.1.2, 1.5.99.8), encoded by 742741.3.peg.1825 or 742741.3.peg.2520.
- S-Adenosyl-L-methionine + H+ <-> S-Adenosylmethioninamine + CO2 in the cytosol. Adenosylmethionine decarboxylase, encoded by 742741.3.peg.1372.
- Allophanate + H2O + 3 H+ -> 2 CO2 + 2 Ammonium in the cytosol. allophanate hydrolase (EC 3.5.1.54), encoded by 742741.3.peg.299 and 742741.3.peg.300.
- 4-Guanidinobutanamide + H2O -> 4-Guanidinobutanoate + Ammonium in the cytosol. amidase (EC 3.5.1.4), encoded by 742741.3.peg.869.
- H2O + 2-Phenylacetamide -> Ammonium + phenylacetate in the cytosol. amidase (EC 3.5.1.11, 3.5.1.4), encoded by 742741.3.peg.869.
- Acetamide + H2O -> acetate + Ammonium in the cytosol. amidase (EC 3.5.1.4), encoded by 742741.3.peg.869.
- Acrylamide + H2O -> acrylate + Ammonium in the cytosol. amidase (EC 3.5.1.4), encoded by 742741.3.peg.869.
- L-argininium(1+) + H+ -> agmatinium(2+) + CO2 in the cytosol. arginine decarboxylase (EC 4.1.1.19), encoded by 742741.3.peg.1371 or 742741.3.peg.3833.
- agmatinium(2+) + H2O -> Putrescine + Urea in the cytosol. agmatinase (EC 3.5.3.11), encoded by 742741.3.peg.1369 or 742741.3.peg.4532.
- 2-Oxoglutarate + erythro-4-hydroxy-L-glutamate(1-) -> 4-hydroxy-2-oxoglutarate(2-) + L-glutamate(1-) in the cytosol. L-Erythro-4-Hydroxyglutamate:2-Oxoglutarate Aminotransferase (EC 2.6.1.23), encoded by 742741.3.peg.2142 or 742741.3.peg.2207 or 742741.3.peg.2540 or 742741.3.peg.2654 or 742741.3.peg.2730 or 742741.3.peg.2930 or 742741.3.peg.3395.
- 4-hydroxy-2-oxoglutarate(2-) <-> glyoxylate + pyruvate in the cytosol. 2-dehydro-3-deoxy-phosphogluconate aldolase (EC 4.1.3.16, 4.1.3.42), encoded by 742741.3.peg.3664.
- 5-Methylthioadenosine + H2O -> 5-Methylthio-D-ribose + Adenine in the cytosol. methylthioadenosine nucleosidase (EC 3.2.2.16, 3.2.2.9), encoded by 742741.3.peg.3160 or 742741.3.peg.3782.

Genes: 742741.3.peg.4146, 742741.3.peg.4148, 742741.3.peg.2275, 742741.3.peg.4147, 742741.3.peg.1372, 742741.3.peg.1369, 742741.3.peg.4532, 742741.3.peg.299, 742741.3.peg.300, 742741.3.peg.869, 742741.3.peg.1371, 742741.3.peg.3833, 742741.3.peg.3664, 742741.3.peg.2142, 742741.3.peg.2207, 742741.3.peg.2540, 742741.3.peg.2654, 742741.3.peg.2730, 742741.3.peg.2930, 742741.3.peg.3395, 742741.3.peg.1052, 742741.3.peg.1055, 742741.3.peg.3160, 742741.3.peg.3782, 742741.3.peg.3026, 742741.3.peg.3415, 742741.3.peg.2527, 742741.3.peg.3796, 742741.3.peg.4145, 742741.3.peg.1825, 742741.3.peg.2520

Subsystem: Arginine and proline metabolism